Nostoc-punctiforme (paromita98/RECONSTRUCTION-OF-GENOME-SCALE-METABOLIC-MODEL): 5'-deoxyadenosine degradation I
Organism: Nostoc punctiforme
5 reactions and 1 gene.

- Phosphate + 5-Methylthioadenosine ⇌ Adenine + methylthioribose-1-phosphate in the cytosol. S-methyl-5'-thioadenosine:phosphate S-methyl-5-thio-alpha-D-ribosyl-transferase (EC 2.4.2.28), no gene assigned.
- methylthioribose-1-phosphate ⇌ methylthioribulose-1-phosphate in the cytosol. 5-Methylthio-5-deoxy-D-ribose-1-phosphate ketol-isomerase (EC 5.3.1.23), encoded by NC_010628_1_6761711_6762769.
- Phosphate + 5'-Deoxyadenosine → Adenine + 5-Deoxyribose-1-phosphate in the cytosol. 5-deoxyadenosine phosphorylase (EC 2.4.2.28), no gene assigned.
- 5-Deoxyribose-1-phosphate ⇌ 5-deoxy-D-ribulose-1-phosphate-c0 in the cytosol. S-methyl-5-thioribose-1-phosphate isomerase (EC 5.3.1.23), encoded by NC_010628_1_6761711_6762769.
- 5-deoxy-D-ribulose-1-phosphate-c0 ⇌ Acetaldehyde + Glycerone-phosphate in the cytosol. 5-deoxyribulose-1-phosphate aldolase (EC 4.1.2.62), no gene assigned.